D-Alanine metabolism in Pseudomonas mendocina (strain ymp)
Subsystem of Path2Models BMID000000140795, a genome-scale metabolic model of Pseudomonas mendocina (strain ymp). It holds 2 reactions and 7 genes.
The model assigns no subsystems; reactions are grouped by the KEGG pathway of their KEGG reaction, so a group may be only a fragment of its pathway. Arrows are two-way because the pipeline did not curate directions.

1. D-alanine:D-alanine ligase (ADP-forming) (MNXR614_i), EC 6.3.2.4
   H(+) + D-alanyl-D-alanine + ADP + phosphate <-> 2 D-alanine zwitterion + ATP  (intracellular)
   Genes: Pmen_0924 or MetaCyc_GHR6_929_MONOMER

2. alanine racemase (MNXR626_i), EC 5.1.1.1
   D-alanine zwitterion <-> L-alanine zwitterion  (intracellular)
   Genes: Pmen_0247 or Pmen_0650 or MetaCyc_GHR6_247_MONOMER or MetaCyc_GHR6_651_MONOMER or MetaCyc_GHR6_789_MONOMER

Genes: Pmen_0924, MetaCyc_GHR6_929_MONOMER, Pmen_0247, Pmen_0650, MetaCyc_GHR6_247_MONOMER, MetaCyc_GHR6_651_MONOMER, MetaCyc_GHR6_789_MONOMER